One subsystem of KBase model GCF_900087055.1, a genome-scale metabolic model of Plesiomonas shigelloides: 3 reactions and 3 genes.
The model file names no subsystems; reactions are grouped by the subsystem or pathway that their identifiers have in BiGG, VMH, KEGG or MetaCyc, so a group may be only a fragment of its pathway.

1. 6-Carboxyhexanoyl-CoA:L-alanine C-carboxyhexanoyltransferase (decarboxylating), EC 2.3.1.47
   L-Alanine + H+ + Pimeloyl-CoA -> CoA + CO2 + 8-Amino-7-oxononanoate  (cytosol)
   Genes: NCTC7364_RS07770
   KEGG R03210

2. S-Adenosyl-L-methionine:8-amino-7-oxononanoate aminotransferase, EC 2.6.1.62
   S-Adenosyl-L-methionine + 8-Amino-7-oxononanoate <-> 7-8-Diaminononanoate + S-Adenosyl-4-methylthio-2-oxobutanoate  (cytosol)
   Genes: NCTC7364_RS07780
   KEGG R03231

3. 7,8-Diaminononanoate:carbon-dioxide cyclo-ligase, EC 6.3.3.3
   ATP + CO2 + 7-8-Diaminononanoate -> ADP + Phosphate + 3 H+ + Dethiobiotin  (cytosol)
   Genes: NCTC7364_RS07760
   KEGG R03182

Genes: NCTC7364_RS07780, NCTC7364_RS07760, NCTC7364_RS07770

Subsystem: Biotin metabolism